One subsystem of BV (cumbof/muODE), a genome-scale metabolic model of an organism or community that the file does not name: 6 reactions and 2 genes.

reaction | equation | compartment | EC | gene rule | PMID
Dodecanoyl-[acyl-carrier-protein] hydrolase | H2O + Dodecanoyl-ACP → H+ + ACP + ddca | cytosol | 3.1.2.21 | CP000139_1_2510 or CP000139_1_3055 | -
fatty-acyl-ACP hydrolase | H2O + Decanoyl-ACP → H+ + ACP + Decanoate | cytosol | 3.1.2.14 | - | -
fatty-acyl-ACP hydrolase | H2O + Myristoyl-ACP → H+ + ACP + Myristic acid | cytosol | 3.1.2.14 | - | -
fatty-acyl-ACP hydrolase | H2O + Octanoyl-ACP → H+ + ACP + octanoate | cytosol | 3.1.2.14 | - | -
fatty-acyl-ACP hydrolase | H2O + Octadecanoyl-ACP → H+ + ACP + ocdca | cytosol | 3.1.2.14 | - | -
RXN-9548 | H2O + Stearoyl-[acyl-carrier protein] → H+ + ACP + ocdca | cytosol | 3.1.2.14 | - | -

Subsystem: mycobacterial sulfolipid biosynthesis